Transport in Firmicutes bacterium CAG:41 / [Clostridium] sp. 2789STDY5834935 & sp. 2789STDY5608853 (metagenomic species pangenome msp_0468)
Subsystem of Gut microbiome atlas model msp_0468, a genome-scale metabolic model of Firmicutes bacterium CAG:41 / [Clostridium] sp. 2789STDY5834935 & sp. 2789STDY5608853 (metagenomic species pangenome msp_0468). It holds 175 reactions.
The model file names no subsystems; reactions are grouped by the subsystem or pathway that their identifiers have in BiGG, VMH, KEGG or MetaCyc, so a group may be only a fragment of its pathway.

1. t_Cl
   Cl- [boundary] <=> Cl- [cytosol]

2. t_Sulfate
   Sulfate [boundary] <=> Sulfate [cytosol]

3. t_Cu2+
   Cu2+ [boundary] <=> Cu2+ [cytosol]

4. t_Mg
   Mg [boundary] <=> Mg [cytosol]

5. t_Ca2+
   Ca2+ [boundary] <=> Ca2+ [cytosol]

6. t_NH3
   NH3 [boundary] <=> NH3 [cytosol]

7. t_H2O
   H2O [boundary] <=> H2O [cytosol]

8. t_Biomass
   Biomass [boundary] <=> Biomass [cytosol]

9. t_Butyrate
   Butyrate [boundary] <=> Butyrate [cytosol]

10. t_D-Lactate
   D-Lactate [boundary] <=> D-Lactate [cytosol]

11. t_Ethanol
   Ethanol [boundary] <=> Ethanol [cytosol]

12. t_Formate
   Formate [boundary] <=> Formate [cytosol]

13. t_H2
   H2 [boundary] <=> H2 [cytosol]

14. t_L-Lactate
   L-Lactate [boundary] <=> L-Lactate [cytosol]

15. t_Nitrite
   Nitrite [boundary] <=> Nitrite [cytosol]

16. t_Phosphate
   Phosphate [boundary] <=> Phosphate [cytosol]

17. t_Propionate
   Propionate [boundary] <=> Propionate [cytosol]

18. t_O2
   O2 [boundary] <=> O2 [cytosol]

19. t_D-Glucose
   D-Glucose [boundary] <=> D-Glucose [cytosol]

20. t_CO2
   CO2 [boundary] <=> CO2 [cytosol]

21. t_Acetate
   Acetate [boundary] <=> Acetate [cytosol]

22. t_Succinate
   Succinate [boundary] <=> Succinate [cytosol]

23. t_(S,S)-2,3-Butanediol
   (S,S)-2,3-Butanediol [boundary] <=> (S,S)-2,3-Butanediol [cytosol]

24. t_H2S
   H2S [boundary] <=> H2S [cytosol]

25. t_Fe2
   Fe2+ [boundary] <=> Fe2+ [cytosol]

26. t_fe3
   fe3 [boundary] <=> fe3 [cytosol]

27. t_Acetaldehyde
   Acetaldehyde [boundary] <=> Acetaldehyde [cytosol]

28. t_Adenosine
   Adenosine [boundary] <=> Adenosine [cytosol]

29. t_Allantoin
   Allantoin [boundary] <=> Allantoin [cytosol]

30. t_AMP
   AMP [boundary] <=> AMP [cytosol]

31. t_Amylotriose
   Amylotriose [boundary] <=> Amylotriose [cytosol]

32. t_BIOT
   BIOT [boundary] <=> BIOT [cytosol]

33. t_Choline
   Choline [boundary] <=> Choline [cytosol]

34. t_Cytidine
   Cytidine [boundary] <=> Cytidine [cytosol]

35. t_Cytosine
   Cytosine [boundary] <=> Cytosine [cytosol]

36. t_DAlanine
   D-Alanine [boundary] <=> D-Alanine [cytosol]

37. t_Deoxyadenosine
   Deoxyadenosine [boundary] <=> Deoxyadenosine [cytosol]

38. t_Deoxycytidine
   Deoxycytidine [boundary] <=> Deoxycytidine [cytosol]

39. t_Deoxyguanosine
   Deoxyguanosine [boundary] <=> Deoxyguanosine [cytosol]

40. t_Deoxyinosine
   Deoxyinosine [boundary] <=> Deoxyinosine [cytosol]

41. t_Deoxyuridine
   Deoxyuridine [boundary] <=> Deoxyuridine [cytosol]

42. t_DRibose
   D-Ribose [boundary] <=> D-Ribose [cytosol]

43. t_DSerine
   D-Serine [boundary] <=> D-Serine [cytosol]

44. t_GLUM
   GLUM [boundary] <=> GLUM [cytosol]

45. t_Glycerol
   Glycerol [boundary] <=> Glycerol [cytosol]

46. t_GSH
   GSH [boundary] <=> GSH [cytosol]

47. t_Guanine
   Guanine [boundary] <=> Guanine [cytosol]

48. t_H2S2O3
   H2S2O3 [boundary] <=> H2S2O3 [cytosol]

49. t_Heme
   Heme [boundary] <=> Heme [cytosol]

50. t_Homocysteine
   Homocysteine [boundary] <=> Homocysteine [cytosol]

51. t_HYXN
   HYXN [boundary] <=> HYXN [cytosol]

52. t_Inosine
   Inosine [boundary] <=> Inosine [cytosol]

53. t_LACT
   LACT [boundary] <=> LACT [cytosol]

54. t_LAlanine
   L-Alanine [boundary] <=> L-Alanine [cytosol]

55. t_LArabinose
   L-Arabinose [boundary] <=> L-Arabinose [cytosol]

56. t_LArginine
   L-Arginine [boundary] <=> L-Arginine [cytosol]

57. t_LAsparagine
   L-Asparagine [boundary] <=> L-Asparagine [cytosol]

58. t_LAspartate
   L-Aspartate [boundary] <=> L-Aspartate [cytosol]

59. t_LCysteine
   L-Cysteine [boundary] <=> L-Cysteine [cytosol]

60. t_LGlutamate
   L-Glutamate [boundary] <=> L-Glutamate [cytosol]

61. t_LGlutamine
   L-Glutamine [boundary] <=> L-Glutamine [cytosol]

62. t_LHistidine
   L-Histidine [boundary] <=> L-Histidine [cytosol]

63. t_LInositol
   L-Inositol [boundary] <=> L-Inositol [cytosol]

64. t_LIsoleucine
   L-Isoleucine [boundary] <=> L-Isoleucine [cytosol]

65. t_LLeucine
   L-Leucine [boundary] <=> L-Leucine [cytosol]

66. t_LLysine
   L-Lysine [boundary] <=> L-Lysine [cytosol]

67. t_LMethionine
   L-Methionine [boundary] <=> L-Methionine [cytosol]

68. t_LPhenylalanine
   L-Phenylalanine [boundary] <=> L-Phenylalanine [cytosol]

69. t_LThreonine
   L-Threonine [boundary] <=> L-Threonine [cytosol]

70. t_LTryptophan
   L-Tryptophan [boundary] <=> L-Tryptophan [cytosol]

71. t_LTyrosine
   L-Tyrosine [boundary] <=> L-Tyrosine [cytosol]

72. t_LValine
   L-Valine [boundary] <=> L-Valine [cytosol]

73. t_Maltose
   Maltose [boundary] <=> Maltose [cytosol]

74. t_Niacin
   Niacin [boundary] <=> Niacin [cytosol]

75. t_Ornithine
   Ornithine [boundary] <=> Ornithine [cytosol]

76. t_PPi
   PPi [boundary] <=> PPi [cytosol]

77. t_Pyridoxol
   Pyridoxol [boundary] <=> Pyridoxol [cytosol]

78. t_XAN
   XAN [boundary] <=> XAN [cytosol]

79. t_(R)3Hydroxybutanoate
   (R)-3-Hydroxybutanoate [boundary] <=> (R)-3-Hydroxybutanoate [cytosol]

80. t_1,3Propanediol
   1,3-Propanediol [boundary] <=> 1,3-Propanediol [cytosol]

81. t_5Deoxyadenosine
   5'-Deoxyadenosine [boundary] <=> 5'-Deoxyadenosine [cytosol]

82. t_Acetoacetate
   Acetoacetate [boundary] <=> Acetoacetate [cytosol]

83. t_BET
   BET [boundary] <=> BET [cytosol]

84. t_Calomide
   Calomide [boundary] <=> Calomide [cytosol]

85. t_Carnosine
   Carnosine [boundary] <=> Carnosine [cytosol]

86. t_Cbl
   Cbl [boundary] <=> Cbl [cytosol]

87. t_Citrate
   Citrate [boundary] <=> Citrate [cytosol]

88. t_CysGly
   Cys-Gly [boundary] <=> Cys-Gly [cytosol]

89. t_Dulcose
   Dulcose [boundary] <=> Dulcose [cytosol]

90. t_Glycine
   Glycine [boundary] <=> Glycine [cytosol]

91. t_Glycolaldehyde
   Glycolaldehyde [boundary] <=> Glycolaldehyde [cytosol]

92. t_LProline
   L-Proline [boundary] <=> L-Proline [cytosol]

93. t_Maltohexaose
   Maltohexaose [boundary] <=> Maltohexaose [cytosol]

94. t_Methanol
   Methanol [boundary] <=> Methanol [cytosol]

95. t_NAcetylDglucosamine
   N-Acetyl-D-glucosamine [boundary] <=> N-Acetyl-D-glucosamine [cytosol]

96. t_PM
   PM [boundary] <=> PM [cytosol]

97. t_Putrescine
   Putrescine [boundary] <=> Putrescine [cytosol]

98. t_Pyridoxal
   Pyridoxal [boundary] <=> Pyridoxal [cytosol]

99. t_Riboflavin
   Riboflavin [boundary] <=> Riboflavin [cytosol]

100. t_Sorbitol
   Sorbitol [boundary] <=> Sorbitol [cytosol]

101. t_Spermidine
   Spermidine [boundary] <=> Spermidine [cytosol]

102. t_Sucrose
   Sucrose [boundary] <=> Sucrose [cytosol]

103. t_Taurine
   Taurine [boundary] <=> Taurine [cytosol]

104. t_Thiamin
   Thiamin [boundary] <=> Thiamin [cytosol]

105. t_Thymidine
   Thymidine [boundary] <=> Thymidine [cytosol]

106. t_Thyminose
   Thyminose [boundary] <=> Thyminose [cytosol]

107. t_TRHL
   TRHL [boundary] <=> TRHL [cytosol]

108. t_Tryptamine
   Tryptamine [boundary] <=> Tryptamine [cytosol]

109. t_Tyramine
   Tyramine [boundary] <=> Tyramine [cytosol]

110. t_Uracil
   Uracil [boundary] <=> Uracil [cytosol]

111. t_Uridine
   Uridine [boundary] <=> Uridine [cytosol]

112. t_Mn2+
   Mn2+ [boundary] <=> Mn2+ [cytosol]

113. t_Formaldehyde
   Formaldehyde [boundary] <=> Formaldehyde [cytosol]

114. t_Fumarate
   Fumarate [boundary] <=> Fumarate [cytosol]

115. t_Oxidized glutathione
   Oxidized glutathione [boundary] <=> Oxidized glutathione [cytosol]

116. t_Adenine
   Adenine [boundary] <=> Adenine [cytosol]

117. t_Nicotinamide
   Nicotinamide [boundary] <=> Nicotinamide [cytosol]

118. t_4-Hydroxybenzoate
   4-Hydroxybenzoate [boundary] <=> 4-Hydroxybenzoate [cytosol]

119. t_Co2+
   Co2+ [boundary] <=> Co2+ [cytosol]

120. t_D-Arabinose
   D-Arabinose [boundary] <=> D-Arabinose [cytosol]

121. t_D-Glutamate
   D-Glutamate [boundary] <=> D-Glutamate [cytosol]

122. t_Nitrate
   Nitrate [boundary] <=> Nitrate [cytosol]

123. t_Chorismate
   Chorismate [boundary] <=> Chorismate [cytosol]

124. t_Folate
   Folate [boundary] <=> Folate [cytosol]

125. t_N-Acetyl-D-mannosamine
   N-Acetyl-D-mannosamine [boundary] <=> N-Acetyl-D-mannosamine [cytosol]

126. t_Siroheme
   Siroheme [boundary] <=> Siroheme [cytosol]

127. t_Selenate
   Selenate [boundary] <=> Selenate [cytosol]

128. t_Menaquinone 7
   Menaquinone 7 [boundary] <=> Menaquinone 7 [cytosol]

129. NADH dehydrogenase (menaquinone-7 & 4 protons), EC 1.6.5.3
   NADH [cytosol] + 5 H+ [cytosol] + Menaquinone 7 [cytosol] => NAD [cytosol] + mql7 [cytosol] + 4 H+ [extracellularC]

130. NADH dehydrogenase (Menaquinone 7 & 2 protons)
   NADH [cytosol] + 3 H+ [cytosol] + Menaquinone 7 [cytosol] => NAD [cytosol] + mql7 [cytosol] + 2 H+ [extracellularC]

131. t_2-Demethylmenaquinone 8
   2-Demethylmenaquinone 8 [boundary] <=> 2-Demethylmenaquinone 8 [cytosol]

132. NADH dehydrogenase (demethylmenaquinone-8 & 3 protons) (periplasm), EC 1.6.5.3
   NADH [cytosol] + 2-Demethylmenaquinone 8 [cytosol] + H+ [extracellularC] => NAD [cytosol] + 2-Demethylmenaquinol 8 [cytosol]

133. NADH dehydrogenase (demethylmenaquinone-8 & 2.8 protons), EC 1.6.5.3
   NADH [cytosol] + 3.8 H+ [cytosol] + 2-Demethylmenaquinone 8 [cytosol] => NAD [cytosol] + 2-Demethylmenaquinol 8 [cytosol] + 2.8 H+ [extracellularC]

134. t_Menaquinone 8
   Menaquinone 8 [boundary] <=> Menaquinone 8 [cytosol]

135. NADH dehydrogenase (menaquinone-8 & 3 protons) (periplasm), EC 1.6.5.3
   NADH [cytosol] + 4 H+ [cytosol] + Menaquinone 8 [cytosol] => NAD [cytosol] + Menaquinol 8 [cytosol] + 3 H+ [extracellularC]

136. NADH dehydrogenase (menaquinone-8 & 2 protons), EC 1.6.5.3
   NADH [cytosol] + 3 H+ [cytosol] + Menaquinone 8 [cytosol] => NAD [cytosol] + Menaquinol 8 [cytosol] + 2 H+ [extracellularC]

137. t_Ubiquinone-8
   Ubiquinone-8 [boundary] <=> Ubiquinone-8 [cytosol]

138. t_2-Oxobutyrate
   2-Oxobutyrate [boundary] <=> 2-Oxobutyrate [cytosol]

139. t_3MOP
   3MOP [boundary] <=> 3MOP [cytosol]

140. t_ABEE
   ABEE [boundary] <=> ABEE [cytosol]

141. t_Neu5Ac
   Neu5Ac [boundary] <=> Neu5Ac [cytosol]

142. t_Glycerol-3-phosphate
   Glycerol-3-phosphate [boundary] <=> Glycerol-3-phosphate [cytosol]

143. t_H+
   H+ [boundary] <=> H+ [cytosol]

144. t_indol
   indol [boundary] <=> indol [cytosol]

145. t_Nicotinamide ribonucleotide
   Nicotinamide ribonucleotide [boundary] <=> Nicotinamide ribonucleotide [cytosol]

146. t_PAN
   PAN [boundary] <=> PAN [cytosol]

147. t_Pyridoxal phosphate
   Pyridoxal phosphate [boundary] <=> Pyridoxal phosphate [cytosol]

148. t_Zn2+
   Zn2+ [boundary] <=> Zn2+ [cytosol]

149. t_1,2-Diacyl-sn-glycerol dioctadecanoyl
   1,2-Diacyl-sn-glycerol dioctadecanoyl [boundary] <=> 1,2-Diacyl-sn-glycerol dioctadecanoyl [cytosol]

150. t_meso-2,6-Diaminopimelate
   meso-2,6-Diaminopimelate [boundary] <=> meso-2,6-Diaminopimelate [cytosol]

151. t_L-Serine
   L-Serine [boundary] <=> L-Serine [cytosol]

152. t_D-Fructose
   D-Fructose [boundary] <=> D-Fructose [cytosol]

153. t_D-Mannose
   D-Mannose [boundary] <=> D-Mannose [cytosol]

154. t_Oxalate
   Oxalate [boundary] <=> Oxalate [cytosol]

155. t_D-Mannitol
   D-Mannitol [boundary] <=> D-Mannitol [cytosol]

156. t_L-Rhamnose
   L-Rhamnose [boundary] <=> L-Rhamnose [cytosol]

157. t_beta D-Galactose
   beta D-Galactose [boundary] <=> beta D-Galactose [cytosol]

158. t_L-Fucose
   L-Fucose [boundary] <=> L-Fucose [cytosol]

159. t_Arabinan
   Arabinan [boundary] <=> Arabinan [cytosol]

160. t_Starch
   Starch [boundary] <=> Starch [cytosol]

161. t_octanoate
   octanoate [boundary] <=> octanoate [cytosol]

162. t_Melibiose
   Melibiose [boundary] <=> Melibiose [cytosol]

163. t_Linolenate
   Linolenate [boundary] <=> Linolenate [cytosol]

164. t_Amylose
   Amylose [boundary] <=> Amylose [cytosol]

165. t_Linoleate
   Linoleate [boundary] <=> Linoleate [cytosol]

166. t_Raffinose_Melitose
   Melitose [boundary] <=> Melitose [cytosol]

167. t_Isovaleric_acid
   Isovaleric acid [boundary] <=> Isovaleric acid [cytosol]

168. t_H2O2
   H2O2 [boundary] <=> H2O2 [cytosol]

169. t_Nitric_oxide
   NO [boundary] <=> NO [cytosol]

170. NADH dehydrogenase (ubiquinone-8 & 3 protons) (periplasm), EC 1.6.5.3
   NADH [cytosol] + 4 H+ [cytosol] + Ubiquinone-8 [cytosol] => NAD [cytosol] + Ubiquinol-8 [cytosol] + 3 H+ [extracellularC]

171. NADH:ubiquinone oxidoreductase, EC 1.6.5.3, 1.6.99.3
   QH2 [cytosol] => Q [cytosol] + 2 H+ [extracellularC]

172. NADH dehydrogenase (ubiquinone-8 & 4 protons), EC 1.6.5.3
   NADH [cytosol] + 5 H+ [cytosol] + Ubiquinone-8 [cytosol] => NAD [cytosol] + Ubiquinol-8 [cytosol] + 4 H+ [extracellularC]

173. NADH dehydrogenase (methylmenaquinone-7 & 4 protons), EC 1.6.5.3
   NADH [cytosol] + 5 H+ [cytosol] + methylmenaquinone 7 [cytosol] => NAD [cytosol] + methymenaquinol 7 [cytosol] + 4 H+ [extracellularC]

174. NADH dehydrogenase (ubiquinone-8 & 3.5 protons), EC 1.6.5.3
   NADH [cytosol] + 4.5 H+ [cytosol] + Ubiquinone-8 [cytosol] => NAD [cytosol] + Ubiquinol-8 [cytosol] + 3.5 H+ [extracellularC]

175. t_Sulfite
   Sulfite [boundary] <=> Sulfite [cytosol]